A KEGG organism pathway
Organism: Vibrio anguillarum 775 (Prokaryotes > Bacteria > other Gammaproteobacteria > Vibrio)
Projected from a reference pathway through KEGG orthologs, so not all of it need apply to this organism.

[Reactions]
- L-Asparagine => L-Aspartate. L-Asparagine + H2O <=> L-Aspartate + Ammonia (R00485, EC 3.5.1.1). Catalysed by L-asparaginase: VAA_02340; L-asparaginase / beta-aspartyl-peptidase: VAA_02662.
- Dhurrin => (S)-4-Hydroxymandelonitrile. Dhurrin + H2O <=> (S)-4-Hydroxymandelonitrile + beta-D-Glucose (R10035, EC 3.2.1.21). Catalysed by beta-glucosidase: VAA_01337.
- Glycine <=> L-Serine. 5,10-Methylenetetrahydrofolate + Glycine + H2O <=> Tetrahydrofolate + L-Serine (R00945, EC 2.1.2.1). Catalysed by glycine hydroxymethyltransferase: VAA_00999, VAA_01106.
- Prunasin => Mandelonitrile. Prunasin + H2O <=> Mandelonitrile + D-Glucose (R02558, EC 3.2.1.21). Catalysed by beta-glucosidase: VAA_01337.
- Amygdalin => Prunasin. Prunasin + D-Glucose <=> Amygdalin + H2O (R02985, EC 3.2.1.21). Catalysed by beta-glucosidase: VAA_01337.
- Lotaustralin => (2R)-2-Hydroxy-2-methylbutanenitrile. Lotaustralin + H2O <=> (2R)-2-Hydroxy-2-methylbutanenitrile + beta-D-Glucose (R10039, EC 3.2.1.21). Catalysed by beta-glucosidase: VAA_01337.
- Linamarin => Acetone cyanohydrin. Linamarin + H2O <=> Acetone cyanohydrin + beta-D-Glucose (R10040, EC 3.2.1.21). Catalysed by beta-glucosidase: VAA_01337.

[Compounds on the reference map, across all species]
Ammonia; Glycine; L-Aspartate; L-Serine; L-Phenylalanine; L-Tyrosine; L-Cysteine; L-Asparagine; L-Valine; Glutamate; L-Isoleucine; Formamide; Mandelonitrile; Prunasin; Hydrogen cyanide; Alanine; Linamarin; 3-Cyano-L-alanine; Acetone cyanohydrin; N-Hydroxy-L-tyrosine; (E)-2-Methylpropanal oxime; (S)-4-Hydroxymandelonitrile; (E)-4-Hydroxyphenylacetaldoxime; Dhurrin; 3-Aminopropiononitrile; gamma-Glutamyl-beta-cyanoalanine; alpha-Aminopropiononitrile; gamma-Amino-gamma-cyanobutanoate; gamma-Glutamyl-beta-aminopropiononitrile; Amygdalin; Lotaustralin; N,N-Dihydroxy-L-tyrosine; Phenylacetonitrile; (Z)-Phenylacetaldehyde oxime; (2R)-2-Hydroxy-2-methylbutanenitrile; (E)-2-Methylbutanal oxime; N-Hydroxy-L-phenylalanine; (E)-Phenylacetaldoxime; N,N-Dihydroxy-L-phenylalanine; N-Hydroxy-L-isoleucine; N,N-Dihydroxy-L-isoleucine; (Z)-2-Methylbutanal oxime; N-Hydroxy-L-valine; N,N-Dihydroxy-L-valine; (Z)-2-Methylpropanal oxime

This pathway is Cyanoamino acid metabolism - Vibrio anguillarum 775.
KEGG pathway van00460
Class: Metabolism > Metabolism of other amino acids

[Related pathways]
- Alanine, aspartate and glutamate metabolism; Glycine, serine and threonine metabolism; Cysteine and methionine metabolism; Valine, leucine and isoleucine biosynthesis; Tyrosine metabolism; Phenylalanine metabolism; beta-Alanine metabolism; Selenocompound metabolism; D-Glutamine and D-glutamate metabolism; D-Alanine metabolism; Glutathione metabolism; Nitrogen metabolism
